Model Exported from COBRA Toolbox (emilpaulitz/PCM): MetaCyc:L-arginine biosynthesis II (acetyl cycle)
Organism: an organism or community that the file does not name
21 reactions and 13 genes.

1. CBP synthase, EC 6.3.5.5
   H2O, water + 2 Adenosine 5-triphosphate + Glutamine + Bicarbonate + 3.20594 prot_G00214 + 1.16155 prot_G00915 → 2 Adenosine 5-diphosphate + Orthophosphate + Glutamate + 2 H+, proton + Carbamoyl phosphate  (chloroplast)
   Genes: ATAre_1_1G36360 and ATAre_1_3G27160

2. ATP:N-acetyl-L-glutamate 5-phosphotransferase (reversible), EC 2.7.2.8
   Adenosine 5-diphosphate + N-Acetyl-L-glutamate 5-phosphate + 0.04492 prot_G00913 → Adenosine 5-triphosphate + H+, proton + N-Acetyl-L-glutamate  (chloroplast)
   Genes: ATAre_1_3G52430

3. CBP synthase, EC 6.3.5.5
   H2O, water + 2 Adenosine 5-triphosphate + Glutamine + Bicarbonate + 3.20594 prot_G00214 + 1.25706 prot_G00773 → 2 Adenosine 5-diphosphate + Orthophosphate + Glutamate + 2 H+, proton + Carbamoyl phosphate  (chloroplast)
   Genes: ATAre_1_1G36360 and ATAre_1_3G36590

4. Gln synthetase, EC 6.3.1.2
   Adenosine 5-triphosphate + Glutamate + Ammonia + 2.20051 prot_G01471 → Adenosine 5-diphosphate + Orthophosphate + Glutamine + H+, proton  (chloroplast)
   Genes: ATAre_1_5G35410

5. acetyl-CoA:L-glutamate N-acetyltransferase, EC 2.3.1.1
   [FA0705] CoA 2:0 [Acetyl coenzyme A] + Glutamate + H+, proton + 23.9241 prot_Q84JF4 → N-Acetyl-L-glutamate + CoA  (chloroplast)
   Genes: At2g22910

6. acetyl-CoA:L-glutamate N-acetyltransferase (reversible), EC 2.3.1.1
   N-Acetyl-L-glutamate + CoA + 23.9241 prot_Q84JF4 → [FA0705] CoA 2:0 [Acetyl coenzyme A] + Glutamate + H+, proton  (chloroplast)
   Genes: At2g22910

7. acetyl-CoA:L-glutamate N-acetyltransferase, EC 2.3.1.1
   [FA0705] CoA 2:0 [Acetyl coenzyme A] + Glutamate + H+, proton + 17.3483 prot_Q9ZUR7 → N-Acetyl-L-glutamate + CoA  (chloroplast)
   Genes: At2g37500

8. acetyl-CoA:L-glutamate N-acetyltransferase (reversible), EC 2.3.1.1
   N-Acetyl-L-glutamate + CoA + 17.3483 prot_Q9ZUR7 → [FA0705] CoA 2:0 [Acetyl coenzyme A] + Glutamate + H+, proton  (chloroplast)
   Genes: At2g37500

9. acetyl-CoA:L-glutamate N-acetyltransferase, EC 2.3.1.1
   [FA0705] CoA 2:0 [Acetyl coenzyme A] + Glutamate + H+, proton + 24.0011 prot_B5X4Z4 → N-Acetyl-L-glutamate + CoA  (chloroplast)
   Genes: At4g37670

10. acetyl-CoA:L-glutamate N-acetyltransferase (reversible), EC 2.3.1.1
   N-Acetyl-L-glutamate + CoA + 24.0011 prot_B5X4Z4 → [FA0705] CoA 2:0 [Acetyl coenzyme A] + Glutamate + H+, proton  (chloroplast)
   Genes: At4g37670

11. N2-Acetyl-L-ornithine:L-glutamate N-acetyltransferase, EC 2.3.1.35
   Glutamate + H+, proton + N-Acetylornithine + 0.448197 prot_standard → L-Ornithine + N-Acetyl-L-glutamate  (chloroplast)

12. Carbamoyl-phosphate:L-ornithine carbamoyltransferase, EC 2.1.3.3
   L-Ornithine + Carbamoyl phosphate + 0.0126741 prot_G00107 → Orthophosphate + L-Citrulline  (chloroplast)
   Genes: ATAre_1_1G66460

13. Carbamoyl-phosphate:L-ornithine carbamoyltransferase (reversible), EC 2.1.3.3
   Orthophosphate + L-Citrulline + 0.105617 prot_G00107 → L-Ornithine + Carbamoyl phosphate  (chloroplast)
   Genes: ATAre_1_1G66460

14. L-Citrulline:L-aspartate ligase (AMP-forming), EC 6.3.4.5
   Adenosine 5-triphosphate + Aspartate + L-Citrulline + 0.723684 prot_G01182 → Adenosine 5-monophosphate + Diphosphate, Pyrophosphate + N-(L-Arginino)succinate  (chloroplast)
   Genes: ATAre_1_4G31470

15. 2-(Nomega-L-arginino)succinate arginine-lyase (fumarate-forming), EC 4.3.2.1
   N-(L-Arginino)succinate + 0.00456731 prot_G01378 → L-Arginine + 2 H+, proton + Fumarate  (chloroplast)
   Genes: ATAre_1_5G19120

16. 2-(Nomega-L-arginino)succinate arginine-lyase (fumarate-forming) (reversible), EC 4.3.2.1
   L-Arginine + 2 H+, proton + Fumarate + 0.00456731 prot_G01378 → N-(L-Arginino)succinate  (chloroplast)
   Genes: ATAre_1_5G19120

17. N2-Acetyl-L-ornithine:2-oxoglutarate aminotransferase, EC 2.6.1.11
   alpha-Ketoglutarate, 2-Oxoglutarate + H+, proton + N-Acetylornithine + 7.26935 prot_G00012 → Glutamate + N-Acetyl-L-glutamate 5-semialdehyde  (chloroplast)
   Genes: ATAre_1_1G71460

18. N2-Acetyl-L-ornithine:2-oxoglutarate aminotransferase (reversible), EC 2.6.1.11
   Glutamate + N-Acetyl-L-glutamate 5-semialdehyde + 7.26935 prot_G00012 → alpha-Ketoglutarate, 2-Oxoglutarate + H+, proton + N-Acetylornithine  (chloroplast)
   Genes: ATAre_1_1G71460

19. ATP:N-acetyl-L-glutamate 5-phosphotransferase, EC 2.7.2.8
   Adenosine 5-triphosphate + H+, proton + N-Acetyl-L-glutamate + 0.04492 prot_G00913 → Adenosine 5-diphosphate + N-Acetyl-L-glutamate 5-phosphate  (chloroplast)
   Genes: ATAre_1_3G52430

20. N-acetyl-L-glutamate-5-semialdehyde:NADP+ 5-oxidoreductase (phosphrylating) (reversible), EC 1.2.1.38
   NADPH + N-Acetyl-L-glutamate 5-phosphate + 6.94374 prot_G00510 → NADP+ + Orthophosphate + H+, proton + N-Acetyl-L-glutamate 5-semialdehyde  (chloroplast)
   Genes: ATAre_1_2G19430

21. N-acetyl-L-glutamate-5-semialdehyde:NADP+ 5-oxidoreductase (phosphrylating), EC 1.2.1.38
   NADP+ + Orthophosphate + H+, proton + N-Acetyl-L-glutamate 5-semialdehyde + 6.94374 prot_G00510 → NADPH + N-Acetyl-L-glutamate 5-phosphate  (chloroplast)
   Genes: ATAre_1_2G19430

Genes: ATAre_1_1G36360, ATAre_1_3G27160, ATAre_1_3G36590, ATAre_1_5G35410, At2g22910, At2g37500, At4g37670, ATAre_1_5G19120, ATAre_1_1G66460, ATAre_1_4G31470, ATAre_1_1G71460, ATAre_1_3G52430, ATAre_1_2G19430